Pathway: Glyoxylate and dicarboxylate metabolism - Chlamydia pneumoniae LPCoLN
KEGG pathway clp00630
Organism: Chlamydia pneumoniae LPCoLN (Prokaryotes > Bacteria > Chlamydiota > Chlamydia)
The steps and any description are KEGG's general ones. This genome's genes are matched to them by orthology.
Only part of this genome's gene assignments is listed here.
Class: Metabolism > Carbohydrate metabolism

[Reactions]
- Glycine => L-Serine. 5,10-Methylenetetrahydrofolate + Glycine + H2O <=> Tetrahydrofolate + L-Serine (R00945, EC 2.1.2.1). Catalysed by glycine hydroxymethyltransferase: glyA (CPK_ORF01035).
- Glycine => Ammonia. Glycine + Tetrahydrofolate + NAD+ <=> 5,10-Methylenetetrahydrofolate + Ammonia + CO2 + NADH + H+ (R01221, EC 1.4.1.27). Catalysed by dihydrolipoyl dehydrogenase: lpdA (CPK_ORF00240).
- (S)-Malate <=> Oxaloacetate. (S)-Malate + NAD+ <=> Oxaloacetate + NADH + H+ (R00342, EC 1.1.1.37). Catalysed by malate dehydrogenase: mdh (CPK_ORF00455).
